Valine, leucine, and isoleucine metabolism in Corynebacterium aurimucosum ATCC 700975
Subsystem of EMBL GEMs Corynebacterium aurimucosum ATCC 700975, a genome-scale metabolic model of Corynebacterium aurimucosum ATCC 700975. It holds 15 reactions and 10 genes.
The model file names no subsystems; reactions are grouped by the subsystem or pathway that their identifiers have in BiGG, VMH, KEGG or MetaCyc, so a group may be only a fragment of its pathway.

reaction | equation | compartment | EC | gene rule | PMID
Acetolactate synthase | H+ + 2 Pyruvate -> (S)-2-Acetolactate + CO2 | cytosol | 2.2.1.6 | ilvN and CAURI_RS05900 | -
Dihydroxy-acid dehydratase (2,3-dihydroxy-3-methylbutanoate) | (R)-2,3-Dihydroxy-3-methylbutanoate -> 3-Methyl-2-oxobutanoate + H2O | cytosol | 4.2.1.9 | ilvD | -
2-isopropylmalate synthase | 3-Methyl-2-oxobutanoate + Acetyl-CoA + H2O -> 3-Carboxy-3-hydroxy-4-methylpentanoate + CoA + H+ | cytosol | 2.3.3.13 | leuA | -
2-isopropylmalate hydratase | 2-Isopropylmaleate + H2O <-> 3-Carboxy-3-hydroxy-4-methylpentanoate | cytosol | 4.2.1.33 | leuD and leuC | -
Valine transaminase | 2-Oxoglutarate + L-Valine <-> 3-Methyl-2-oxobutanoate + L-Glutamate | cytosol | 2.6.1.6 | CAURI_RS08880 | -
Isoleucine transaminase | 2-Oxoglutarate + L-Isoleucine <-> (S)-3-Methyl-2-oxopentanoate + L-Glutamate | cytosol | 2.6.1.42 | CAURI_RS08880 | -
Leucine transaminase | 2-Oxoglutarate + L-Leucine <-> 4-Methyl-2-oxopentanoate + L-Glutamate | cytosol | 2.6.1.67 | CAURI_RS08880 | -
Leucine transaminase (irreversible) | 4-Methyl-2-oxopentanoate + L-Glutamate -> 2-Oxoglutarate + L-Leucine | cytosol | 2.6.1.67 | - | -
3-isopropylmalate dehydrogenase | 3-Carboxy-2-hydroxy-4-methylpentanoate + NAD+ -> 3-Carboxy-4-methyl-2-oxopentanoate + H+ + NADH | cytosol | 1.1.1.85 | CAURI_RS05930 | -
2-Oxo-4-methyl-3-carboxypentanoate decarboxylation | 3-Carboxy-4-methyl-2-oxopentanoate + H+ -> 4-Methyl-2-oxopentanoate + CO2 | cytosol | 1.1.1.85 | none (spontaneous) | -
3-isopropylmalate dehydratase | 3-Carboxy-2-hydroxy-4-methylpentanoate <-> 2-Isopropylmaleate + H2O | cytosol | 4.2.1.33 | leuD and leuC | -
L-threonine deaminase | L-Threonine -> 2-Oxobutanoate + Ammonium | cytosol | 4.3.1.19 | ilvA | -
2-aceto-2-hydroxybutanoate synthase | 2-Oxobutanoate + H+ + Pyruvate -> (S)-2-Aceto-2-hydroxybutanoate + CO2 | cytosol | 2.2.1.6 | - | -
Ketol-acid reductoisomerase (2-Acetolactate) | (S)-2-Aceto-2-hydroxybutanoate + H+ + NADPH <-> (R)-2,3-Dihydroxy-3-methylpentanoate + NADP+ | cytosol | 1.1.1.86 | ilvC | -
Dihydroxy-acid dehydratase (2,3-dihydroxy-3-methylpentanoate) | (R)-2,3-Dihydroxy-3-methylpentanoate -> (S)-3-Methyl-2-oxopentanoate + H2O | cytosol | 4.2.1.9 | ilvD | -